One subsystem of AGORA 1.03 Clostridium perfringens ATCC 13124, a genome-scale metabolic model of Clostridium perfringens ATCC 13124: 4 reactions and 4 genes.

1. Aminobutyraldehyde Dehydrogenase, EC 1.2.1.-, 1.2.1.19, 1.2.1.3
   4-Aminobutanal + Water + Nicotinamide adenine dinucleotide -> 4-Aminobutanoate + 2 proton + Nicotinamide adenine dinucleotide - reduced  (cytosol)
   Genes: g.203.peg.1071 or g.203.peg.1325

2. 4-Aminobutyraldehyde:nad[c]+ oxidoreductase
   4-Aminobutanal + Water + Nicotinamide adenine dinucleotide phosphate <-> 4-Aminobutanoate + 2 proton + Nicotinamide adenine dinucleotide phosphate - reduced  (cytosol)
   Genes: g.203.peg.1071

3. Aspartate 1-Decarboxylase, EC 4.1.1.11, 4.1.1.15
   L-aspartate(1-) + proton -> beta-alanine + carbon dioxide  (cytosol)
   Genes: g.203.peg.1808 or g.203.peg.2534

4. Beta-Aminopropion Aldehyde:NAD+ Oxidoreductase
   beta-Aminopropion aldehyde + Water + Nicotinamide adenine dinucleotide -> beta-alanine + 2 proton + Nicotinamide adenine dinucleotide - reduced  (cytosol)
   Genes: g.203.peg.1071

Genes: g.203.peg.1071, g.203.peg.1325, g.203.peg.1808, g.203.peg.2534

Subsystem: beta-Alanine metabolism